One subsystem of RPal_CGA009_base (Unsaif/metabolic_modelling_advancements), a genome-scale metabolic model of an organism or community that the file does not name: 3 reactions and 2 genes.
The model file names no subsystems; reactions are grouped by the subsystem or pathway that their identifiers have in BiGG, VMH, KEGG or MetaCyc, so a group may be only a fragment of its pathway.

1. Decaprenyl synthase, EC 2.5.1.91
   Farnesyl diphosphate + 7 Isopentenyl diphosphate -> 7 Diphosphate + All trans Decaprenyl diphosphate  (cytosol)
   Genes: WP_011158467.1

2. Undecaprenyl-diphosphate synthase
   Isopentenyl diphosphate + All trans Decaprenyl diphosphate -> Diphosphate + Undecaprenyl diphosphate  (cytosol)
   Genes: WP_011158467.1

3. 2C-methyl-D-erythritol 2,4 cyclodiphosphate dehydratase
   2-C-methyl-D-erythritol 2,4-cyclodiphosphate + H+ -> 1-hydroxy-2-methyl-2-(E)-butenyl 4-diphosphate + H2O  (cytosol)
   Genes: WP_042440732.1

Subsystem: Polyprenyl Metabolism